AGORA2 Streptococcus sanguinis SK115: Thiamine metabolism
Organism: Streptococcus sanguinis SK115
5 reactions and 11 genes.

- 4-Amino-2-methyl-5-phosphomethylpyrimidine + ATP → 2-Methyl-4-amino-5-hydroxymethylpyrimidine diphosphate + ADP in the cytosol. phosphomethylpyrimidine kinase (EC 2.7.4.7), encoded by 888810.3.2091_18.peg.
- ATP + L-cysteine + 1-deoxy-D-xylulose 5-phosphate + L-tyrosine → 4-Hydroxy-benzyl alcohol + 4-Methyl-5-(2-phosphoethyl)-thiazole + L-alanine + AMP + CO2 + H2O + H+ + Diphosphate in the cytosol. thiazole phosphate synthesis, encoded by unknown genes and (WP_002908075.1 or WP_032915802.1 or HMPREF9382_RS08025 or WP_032915914.1 or WP_002906520.1).
- ATP + Thiamin → AMP + H+ + Thiamine diphosphate in the cytosol. Thiamin Pyrophosphokinase (Ec 2.7.6.2), encoded by HMPREF9382_RS01360.
- H2O + Thiamin → 4-Amino-5-hydroxymethyl-2-methylpyrimidine + 4-Methyl-5-(2-hydroxyethyl)-thiazole + H+ in the cytosol. thiaminase (EC 3.5.99.2), encoded by HMPREF9382_RS05930 or WP_002906971.1.
- ATP + Thiamin monophosphate → ADP + Thiamine diphosphate in the cytosol. thiamine-phosphate kinase (EC 2.7.4.16), encoded by HMPREF9382_RS04050 or WP_002907322.1.

Genes: 888810.3.2091_18.peg, WP_002908075.1, WP_032915802.1, HMPREF9382_RS08025, WP_032915914.1, WP_002906520.1, HMPREF9382_RS01360, HMPREF9382_RS05930, WP_002906971.1, HMPREF9382_RS04050, WP_002907322.1